Generic genome-scale metabolic model of Homo sapiens (QuantitativeBiology/ai-hackathon-humangem): Glycolysis / Gluconeogenesis
Organism: Homo sapiens
43 reactions and 69 genes.

1. ethanol:NAD+ oxidoreductase (MAR03905), EC 1.1.1.1, 1.1.1.71
   ethanol + NAD+ -> acetaldehyde + H+ + NADH  (cytosol)
   Genes: ADH6 or ADH1A or ADH7 or ADH1B or ADH5 or ADH4 or ADH1C
   Evidence: PMID 10868354, 12491384, 12818203, 14674758, 15289102, 15299346, 15327949, 15682493, 15713978

2. Acetaldehyde:NADP+ oxidoreductase (MAR04283), EC 1.2.1.5
   acetaldehyde + H2O + NADP+ -> acetate + 2 H+ + NADPH  (cytosol)
   Genes: ALDH3B1 or ALDH3A1 or ALDH3B2
   Evidence: PMID 16411662, 2060039, 7779080, 8155713, 8605195, 9228057 Closed in the default model.

3. Acetate:CoA ligase (AMP-forming) (MAR04097), EC 6.2.1.1
   acetate + ATP + CoA -> acetyl-CoA + AMP + PPi  (cytosol)
   Genes: ACSS2
   Evidence: PMID 10843999, 11150295, 2884217, 4737256, 5995

4. ATP:acetate adenylyltransferase (MAR04133), EC 6.2.1.1
   acetate + ATP + H+ -> acetyl adenylate + PPi  (cytosol)
   Genes: ACSS2
   Evidence: PMID 10843999, 14086739, 238571, 2901103

5. acetyl adenylate:CoA acetyltransferase (MAR04108), EC 6.2.1.1
   acetyl adenylate + CoA -> acetyl-CoA + AMP + H+  (cytosol)
   Genes: ACSS2
   Evidence: PMID 10843999, 14086739, 238571, 2901103

6. Ethanol:NADP+ oxidoreductase (MAR03907), EC 1.1.1.2
   ethanol + NADP+ -> acetaldehyde + H+ + NADPH  (cytosol)
   Genes: AKR1A1

7. (S)-Lactate:NAD+ oxidoreductase (MAR04281), EC 1.1.1.27
   H+ + NADH + pyruvate <-> L-lactate + NAD+  (peroxisome)
   Genes: LDHB or LDHA
   Evidence: PMID 12042361, 17045662, 7449128, 9927705, 25247702

8. sedoheptulose 1,7-bisphosphate D-glyceraldehyde-3-phosphate-lyase (MAR04355), EC 4.1.2.13
   DHAP + erythrose-4-phosphate -> sedoheptulose-1,7-bisphosphate  (cytosol)
   Genes: ALDOC or ALDOB
   Evidence: PMID 10214945, 2198022, 4052378, 4084320, 6952783

9. 2-Oxopropanal:NADP+ oxidoreductase (MAR04360), EC 1.2.1.49
   H2O + methylglyoxal + NADP+ -> 2 H+ + NADPH + pyruvate  (cytosol)
   Evidence: PMID 20958, 4383524, 4391087, 6014, 7107625, 7107626, 7144586, 7763257, 7993370

10. (S)-Lactate:NAD+ oxidoreductase (MAR04388), EC 1.1.1.27
   H+ + NADH + pyruvate <-> L-lactate + NAD+  (cytosol)
   Genes: LDHB or LDHA or LDHC or LDHAL6A or LDHAL6B
   Evidence: PMID 12042361, 17045662, 7449128, 9927705

11. 2-phospho-D-glycerate hydro-lyase (phosphoenolpyruvate-forming) (MAR04363), EC 4.2.1.11
   2-phospho-D-glycerate <-> H2O + PEP  (cytosol)
   Genes: ENO1 or ENO3 or ENO2
   Evidence: PMID 3536714, 7357031

12. ATP:pyruvate 2-O-phosphotransferase (MAR04358), EC 2.7.1.40
   ADP + H+ + PEP -> ATP + pyruvate  (cytosol)
   Genes: PKM or PKLR
   Evidence: PMID 1009117, 7154942

13. D-phosphoglycerate 2,3-phosphomutase (MAR04365), EC 5.4.2.11
   2-phospho-D-glycerate <-> 3-phospho-D-glycerate  (cytosol)
   Genes: PGAM2 or PGAM1 or BPGM or PGAM4
   Evidence: PMID 2840859, 6322090, 9688259

14. ATP:3-phospho-D-glycerate 1-phosphotransferase (MAR04368), EC 2.7.2.3
   1,3-bisphospho-D-glycerate + ADP <-> 3-phospho-D-glycerate + ATP  (cytosol)
   Genes: CRISP3 or PGK1 or PGK2
   Evidence: PMID 367367, 4203909

15. 3-Phospho-D-glyceroyl phosphate phosphohydrolase (MAR04370), EC 3.6.1.7
   1,3-bisphospho-D-glycerate + H2O -> 3-phospho-D-glycerate + H+ + Pi  (cytosol)
   Genes: ACYP1 or ACYP2

16. 3-phospho-D-glycerate 1,2-phosphomutase (MAR04371), EC 5.4.2.11, 5.4.2.4
   1,3-bisphospho-D-glycerate -> 2,3-bisphospho-D-glycerate + H+  (cytosol)
   Genes: PGAM2 or PGAM1 or BPGM or PGAM4

17. 2,3-bisphospho-D-glycerate 2-phosphohydrolase (MAR04372), EC 3.6.1.7
   2,3-bisphospho-D-glycerate + H2O -> 3-phospho-D-glycerate + Pi  (cytosol)
   Genes: ACYP1 or ACYP2

18. D-glyceraldehyde-3-phosphate:NAD+ oxidoreductase (phosphorylating) (MAR04373), EC 1.2.1.12
   1,3-bisphospho-D-glycerate + H+ + NADH <-> D-glyceraldehyde 3-phosphate + NAD+ + Pi  (cytosol)
   Genes: GAPDHS or GAPDH
   Evidence: PMID 12027953, 14993695, 3370218, 7144574

19. fructose-bisphosphate aldolase (DHAP) (MAR04375), EC 4.1.2.13
   DHAP + D-glyceraldehyde 3-phosphate <-> fructose-1,6-bisphosphate  (cytosol)
   Genes: ALDOC or ALDOB or ALDOA
   Evidence: PMID 10641038, 10797566, 12417303, 12676688, 1392515, 2752067

20. D-Fructose-1,6-bisphosphate 1-phosphohydrolase (MAR04377), EC 3.1.3.11
   fructose-1,6-bisphosphate + H2O -> fructose-6-phosphate + Pi  (cytosol)
   Genes: FBP2 or FBP1
   Evidence: PMID 15295071, 214743, 3032541 Closed in the default model.

21. UTP:D-fructose-6-phosphate 1-phosphotransferase (MAR04301), EC 2.7.1.11
   fructose-6-phosphate + UTP -> fructose-1,6-bisphosphate + H+ + UDP  (cytosol)
   Genes: PFKP or PFKL or PFKM
   Evidence: PMID 11945275, 4276999

22. ATP:D-fructose-6-phosphate 1-phosphotransferase (MAR04379), EC 2.7.1.11
   ATP + fructose-6-phosphate -> ADP + fructose-1,6-bisphosphate + H+  (cytosol)
   Genes: PFKP or PFKL or PFKM
   Evidence: PMID 12049998, 5667967

23. D-glucose-6-phosphate aldose-ketose-isomerase (MAR04381), EC 5.3.1.9
   fructose-6-phosphate <-> glucose-6-phosphate  (cytosol)
   Genes: GPI
   Evidence: PMID 2272676, 2843500

24. alpha-D-glucose 1,6-phosphomutase (MAR04396), EC 5.4.2.2, 5.4.2.5, 5.4.2.6
   glucose-1-phosphate <-> glucose-6-phosphate  (cytosol)
   Genes: PGM1 or PGM2
   Evidence: PMID 600270

25. D-glyceraldehyde-3-phosphate aldose-ketose-isomerase (MAR04391), EC 5.3.1.1
   DHAP <-> D-glyceraldehyde 3-phosphate  (cytosol)
   Genes: TPI1
   Evidence: PMID 1168838, 15262334, 15522269, 1959537, 2339591

26. Acetaldehyde:NAD+ oxidoreductase (MAR08357), EC 1.2.1.3
   acetaldehyde + H2O + NAD+ -> acetate + 2 H+ + NADH  (mitochondria)
   Genes: ALDH3A2 or ALDH2 or ALDH1B1 or ALDH9A1 or ALDH7A1

27. Acetate:CoA ligase (AMP-forming) (MAR04099), EC 6.2.1.1
   acetate + ATP + CoA -> acetyl-CoA + AMP + PPi  (mitochondria)
   Genes: ACSS3 or ACSS1
   Evidence: PMID 10843999, 11150295, 2884217, 4737256, 5995

28. catalase (ethanol) (MAR08360), EC 1.11.1.6
   ethanol + H2O2 -> acetaldehyde + 2 H2O  (peroxisome)
   Genes: CAT

29. cytochrome P450 (ethanol) (MAR08757), EC 1.14.14.1
   ethanol + H+ + NADPH + O2 -> acetaldehyde + 2 H2O + NADP+  (cytosol)
   Genes: CYP2E1 Closed in the default model.

30. MAR20035, EC 5.1.3.3
   alpha-D-glucose -> beta-D-glucose  (nucleus)
   Genes: GALM

31. MAR20036, EC 5.1.3.3
   alpha-D-glucose -> beta-D-glucose  (cytosol)
   Genes: GALM

32. D-glucose 1-epimerase (MAR07745), EC 5.1.3.3
   beta-D-glucose <-> glucose  (cytosol)
   Genes: GALM

33. ATP:D-glucose 6-phosphotransferase (MAR04394), EC 2.7.1.1, 2.7.1.2, 2.7.1.147
   ATP + glucose -> ADP + glucose-6-phosphate + H+  (cytosol)
   Genes: GCK or HKDC1 or HK1 or HK2 or HK3
   Evidence: PMID 16906315, 7061426, 7150652, 8717435

34. ADP:D-glucose 6-phosphotransferase (MAR07747), EC 2.7.1.147
   ADP + glucose -> AMP + glucose-6-phosphate + H+  (cytosol)
   Genes: ADPGK

35. MAR20037, EC 1.2.1.3, 1.2.1.5
   H2O + NADP+ + octanal -> 2 H+ + NADPH + octanoic acid  (cytosol)
   Genes: ALDH3B1 Closed in the default model.

36. MAR20040, EC 1.2.1.3, 1.2.1.5
   H2O + NADP+ + hexanal -> 2 H+ + hexanoic acid + NADPH  (cytosol)
   Genes: ALDH3B1 Closed in the default model.

37. MAR20041, EC 1.2.1.-
   4-hydroxy-2-nonenal + H2O + NADP+ -> 2 H+ + NADPH + (E)-4-hydroxynon-2-enoate  (cytosol)
   Genes: ALDH3B1 Closed in the default model.

38. MAR20042, EC 1.2.1.5
   H2O + NADP+ + (2E)-octenal -> 2 H+ + NADPH + (2E)-octenoate  (cytosol)
   Genes: ALDH3B1 Closed in the default model.

39. MAR20043, EC 1.2.1.-
   H2O + NAD+ + (2E)-octenal -> 2 H+ + NADH + (2E)-octenoate  (cytosol)
   Genes: ALDH3B1 Closed in the default model.

40. MAR20069
   2-(alpha-hydroxyethyl)thiamine-diphosphate + lipoamide -> S-acetyldihydrolipoamide + thiamin-PP  (mitochondria)
   Genes: (PDHA1 and PDHB and DLAT) or (PDHA2 and PDHB and DLAT)

41. acetyl-CoA:enzyme N6-(dihydrolipoyl)lysine S-acetyltransferase (MAR06412), EC 2.3.1.12
   CoA + S-acetyldihydrolipoamide -> acetyl-CoA + dihydrolipoamide  (mitochondria)
   Genes: PDHX and DLAT
   Evidence: PMID 12108679, 14741190

42. D-Glucose-6-phosphate phosphohydrolase (MAR04521), EC 3.1.3.9
   glucose-6-phosphate + H2O -> glucose + Pi  (endoplasmic reticulum)
   Genes: G6PC1 or G6PC3 or G6PC2
   Evidence: PMID 12101013, 12485600, 1662952, 6291517, 6321405, 6935637

43. glucose-6-phosphatase (carbamoyl-phosphate) (MAR08652), EC 3.1.3.9
   carbamoyl-phosphate + glucose -> CO2 + glucose-6-phosphate + NH3  (endoplasmic reticulum)
   Genes: G6PC2 Closed in the default model.